Metabolic pathways - Thioalkalivibrio versutus (part 4 of 6)
KEGG pathway tvr01100
Organism: Thioalkalivibrio versutus (Prokaryotes > Bacteria > other Gammaproteobacteria > Thioalkalivibrio)
Genes are placed on KEGG's reference pathway by orthology. The organism may not use every step.

C5 isoprenoid biosynthesis, non-mevalonate pathway (module M00096, partly present):
1) D-Glyceraldehyde 3-phosphate + Pyruvate <=> 1-Deoxy-D-xylulose 5-phosphate. Pyruvate + D-Glyceraldehyde 3-phosphate <=> 1-Deoxy-D-xylulose 5-phosphate + CO2 (R05636, EC 2.2.1.7). Catalysed by 1-deoxy-D-xylulose-5-phosphate synthase: TVD_11840.
2) 1-Deoxy-D-xylulose 5-phosphate <=> 2-C-Methyl-D-erythritol 4-phosphate. 2-C-Methyl-D-erythritol 4-phosphate + NADP+ <=> 1-Deoxy-D-xylulose 5-phosphate + NADPH + H+ (R05688, EC 1.1.1.267). Catalysed by 1-deoxy-D-xylulose-5-phosphate reductoisomerase: TVD_07255.
3) 2-C-Methyl-D-erythritol 4-phosphate <=> 4-(Cytidine 5'-diphospho)-2-C-methyl-D-erythritol. 2-C-Methyl-D-erythritol 4-phosphate + CTP <=> 4-(Cytidine 5'-diphospho)-2-C-methyl-D-erythritol + Diphosphate (R05633, EC 2.7.7.60). Catalysed by 2-C-methyl-D-erythritol 4-phosphate cytidylyltransferase: ispD (TVD_07140).
4) 4-(Cytidine 5'-diphospho)-2-C-methyl-D-erythritol <=> 2-Phospho-4-(cytidine 5'-diphospho)-2-C-methyl-D-erythritol. 4-(Cytidine 5'-diphospho)-2-C-methyl-D-erythritol + ATP <=> 2-Phospho-4-(cytidine 5'-diphospho)-2-C-methyl-D-erythritol + ADP (R05634, EC 2.7.1.148). Catalysed by 4-diphosphocytidyl-2-C-methyl-D-erythritol kinase: TVD_12090.
5) 2-Phospho-4-(cytidine 5'-diphospho)-2-C-methyl-D-erythritol <=> 2-C-Methyl-D-erythritol 2,4-cyclodiphosphate. 2-Phospho-4-(cytidine 5'-diphospho)-2-C-methyl-D-erythritol <=> 2-C-Methyl-D-erythritol 2,4-cyclodiphosphate + CMP (R05637, EC 4.6.1.12). Catalysed by 2-C-methyl-D-erythritol 2,4-cyclodiphosphate synthase: TVD_07135.
6) 2-C-Methyl-D-erythritol 2,4-cyclodiphosphate <=> 1-Hydroxy-2-methyl-2-butenyl 4-diphosphate. 2-C-Methyl-D-erythritol 2,4-cyclodiphosphate + 2 Reduced ferredoxin <=> 1-Hydroxy-2-methyl-2-butenyl 4-diphosphate + H2O + 2 Oxidized ferredoxin (R08689, EC 1.17.7.1). Catalysed by (E)-4-hydroxy-3-methylbut-2-enyl-diphosphate synthase: ispG (TVD_09720). Alternatively: 1-Hydroxy-2-methyl-2-butenyl 4-diphosphate + H2O + Oxidized flavodoxin <=> 2-C-Methyl-D-erythritol 2,4-cyclodiphosphate + Reduced flavodoxin (R10859, EC 1.17.7.3). Catalysed by (E)-4-hydroxy-3-methylbut-2-enyl-diphosphate synthase: ispG.
7) 1-Hydroxy-2-methyl-2-butenyl 4-diphosphate <=> Isopentenyl diphosphate. 1-Hydroxy-2-methyl-2-butenyl 4-diphosphate + 2 Reduced ferredoxin + 2 H+ <=> Isopentenyl diphosphate + 2 Oxidized ferredoxin + H2O (R05884, EC 1.17.7.4). Catalysed by 4-hydroxy-3-methylbut-2-en-1-yl diphosphate reductase: ispH (TVD_00555).
8) Isopentenyl diphosphate <=> Dimethylallyl diphosphate. Reaction R01123. No gene is listed for this step.

Methionine salvage pathway (module M00034, partly present):
1) L-Methionine <=> S-Adenosyl-L-methionine. Orthophosphate + Diphosphate + S-Adenosyl-L-methionine <=> ATP + L-Methionine + H2O (R00177, EC 2.5.1.6). Catalysed by S-adenosylmethionine synthetase: TVD_12590.
2) S-Adenosyl-L-methionine <=> S-Adenosylmethioninamine. S-Adenosyl-L-methionine + H+ <=> S-Adenosylmethioninamine + CO2 (R00178, EC 4.1.1.50). Catalysed by S-adenosylmethionine decarboxylase: TVD_12470.
3) S-Adenosylmethioninamine <=> 5'-Methylthioadenosine. S-Adenosylmethioninamine + Putrescine <=> 5'-Methylthioadenosine + Spermidine (R01920, EC 2.5.1.16). Catalysed by spermidine synthase: TVD_01385.
4) 5'-Methylthioadenosine <=> 5-Methylthio-D-ribose. Reaction R01401. No gene is listed for this step.
5) 5-Methylthio-D-ribose <=> S-Methyl-5-thio-D-ribose 1-phosphate. Reaction R04143. No gene is listed for this step.
Alternative to steps 4-5: 5'-Methylthioadenosine <=> S-Methyl-5-thio-D-ribose 1-phosphate. 5'-Methylthioadenosine + Orthophosphate <=> Adenine + S-Methyl-5-thio-D-ribose 1-phosphate (R01402, EC 2.4.2.28). Catalysed by purine-nucleoside/S-methyl-5'-thioadenosine phosphorylase / adenosine deaminase: TVD_11305.
6) S-Methyl-5-thio-D-ribose 1-phosphate <=> S-Methyl-5-thio-D-ribulose 1-phosphate (R04420, EC 5.3.1.23). Catalysed by methylthioribose-1-phosphate isomerase: TVD_06475.
7) S-Methyl-5-thio-D-ribulose 1-phosphate <=> 2,3-Diketo-5-methylthiopentyl-1-phosphate. S-Methyl-5-thio-D-ribulose 1-phosphate <=> 2,3-Diketo-5-methylthiopentyl-1-phosphate + H2O (R07392, EC 4.2.1.109). Catalysed by methylthioribulose-1-phosphate dehydratase: TVD_04615.
8) 2,3-Diketo-5-methylthiopentyl-1-phosphate <=> 2-Hydroxy-3-keto-5-methylthiopentenyl-1-phosphate. Reaction R07393. No gene is listed for this step.
9) 2-Hydroxy-3-keto-5-methylthiopentenyl-1-phosphate <=> 1,2-Dihydroxy-5-(methylthio)pent-1-en-3-one. Reaction R07394. No gene is listed for this step.
Alternative to steps 8-9: 2,3-Diketo-5-methylthiopentyl-1-phosphate <=> 1,2-Dihydroxy-5-(methylthio)pent-1-en-3-one. 2,3-Diketo-5-methylthiopentyl-1-phosphate + H2O <=> 1,2-Dihydroxy-5-(methylthio)pent-1-en-3-one + Orthophosphate (R07395, EC 3.1.3.77). Catalysed by enolase-phosphatase E1: TVD_04610.
10) 1,2-Dihydroxy-5-(methylthio)pent-1-en-3-one <=> 4-Methylthio-2-oxobutanoic acid. Reaction R07364. No gene is listed for this step.
11) 4-Methylthio-2-oxobutanoic acid => L-Methionine. Reaction R07396 or R12507. No gene is listed for this step.

De novo pyrimidine biosynthesis, glutamine (+ PRPP) => UMP (module M00051, partly present):
1) L-Glutamine <=> Carbamoyl phosphate. 2 ATP + L-Glutamine + HCO3- + H2O <=> 2 ADP + Orthophosphate + L-Glutamate + Carbamoyl phosphate (R00575, EC 6.3.5.5). Catalysed by carbamoyl-phosphate synthase large subunit: carB (TVD_03535); carbamoyl-phosphate synthase small subunit: TVD_03530.
2) Carbamoyl phosphate <=> N-Carbamoyl-L-aspartate. Carbamoyl phosphate + L-Aspartate <=> Orthophosphate + N-Carbamoyl-L-aspartate (R01397, EC 2.1.3.2). Catalysed by aspartate carbamoyltransferase catalytic subunit: pyrB (TVD_12680), TVD_13780.
3) N-Carbamoyl-L-aspartate <=> (S)-Dihydroorotate. (S)-Dihydroorotate + H2O <=> N-Carbamoyl-L-aspartate (R01993, EC 3.5.2.3). Catalysed by dihydroorotase: TVD_06970, TVD_12685.
4) (S)-Dihydroorotate <=> Orotate. (S)-Dihydroorotate + NAD+ <=> Orotate + H+ + NADH (R01869, EC 1.3.1.14). Catalysed by dihydroorotate dehydrogenase electron transfer subunit: TVD_12690; dihydroorotate dehydrogenase (NAD+) catalytic subunit: TVD_12980.
5) Orotate + 5-Phospho-alpha-D-ribose 1-diphosphate <=> Orotidine 5'-phosphate. Orotidine 5'-phosphate + Diphosphate <=> Orotate + 5-Phospho-alpha-D-ribose 1-diphosphate (R01870, EC 2.4.2.10). Catalysed by orotate phosphoribosyltransferase: pyrE (TVD_13735).
6) Orotidine 5'-phosphate <=> UMP. Orotidine 5'-phosphate <=> UMP + CO2 (R00965, EC 4.1.1.23). Catalysed by orotidine-5'-phosphate decarboxylase: TVD_06540.

Methionine biosynthesis, aspartate => homoserine => methionine (module M00017, partly present):
1) L-Aspartate <=> 4-Phospho-L-aspartate. Reaction R00480 (TVD_09185), as in step 1 of module M00016.
2) 4-Phospho-L-aspartate <=> L-Aspartate 4-semialdehyde. Reaction R02291 (TVD_05490), as in step 2 of module M00016.
3) L-Aspartate 4-semialdehyde <=> L-Homoserine. L-Homoserine + NAD+ <=> L-Aspartate 4-semialdehyde + NADH + H+ (R01773, EC 1.1.1.3). Catalysed by homoserine dehydrogenase: TVD_05740. Alternatively: L-Homoserine + NADP+ <=> L-Aspartate 4-semialdehyde + NADPH + H+ (R01775, EC 1.1.1.3). Catalysed by homoserine dehydrogenase: TVD_05740.
4) L-Homoserine <=> O-Succinyl-L-homoserine. Succinyl-CoA + L-Homoserine <=> CoA + O-Succinyl-L-homoserine (R01777, EC 2.3.1.46). Catalysed by homoserine O-succinyltransferase/O-acetyltransferase: TVD_00685.
5) O-Succinyl-L-homoserine <=> L-Cystathionine. Reaction R03260. No gene is listed for this step.
6) From the product of step 3: L-Homoserine <=> O-Phospho-L-homoserine. Reaction R01771. No gene is listed for this step.
7) O-Phospho-L-homoserine <=> L-Cystathionine. Reaction R13363. No gene is listed for this step.
8) L-Cystathionine <=> L-Homocysteine. Reaction R01286. No gene is listed for this step.
9) L-Homocysteine <=> L-Methionine. 5-Methyltetrahydrofolate + L-Homocysteine <=> Tetrahydrofolate + L-Methionine (R00946, EC 2.1.1.13). Catalysed by 5-methyltetrahydrofolate--homocysteine methyltransferase: TVD_00890.

Thiamine biosynthesis, prokaryotes, AIR (+ DXP/tyrosine) => TMP/TPP (module M00127, partly present):
1) Sulfur-carrier protein <=> Adenylyl-[sulfur-carrier protein]. Reaction R07459. No gene is listed for this step.
2) Adenylyl-[sulfur-carrier protein] <=> Thiocarboxy-[sulfur-carrier protein]. Reaction R07461. No gene is listed for this step.
3) New starting compound: L-Tyrosine <=> Iminoglycine. Reaction R10246. No gene is listed for this step.
4) 1-Deoxy-D-xylulose 5-phosphate + Iminoglycine + Thiocarboxy-[sulfur-carrier protein] <=> 2-[(2R,5Z)-2-Carboxy-4-methylthiazol-5(2H)-ylidene]ethyl phosphate. 1-Deoxy-D-xylulose 5-phosphate + Iminoglycine + Thiocarboxy-[sulfur-carrier protein] <=> 2-[(2R,5Z)-2-Carboxy-4-methylthiazol-5(2H)-ylidene]ethyl phosphate + Sulfur-carrier protein + 2 H2O (R10247, EC 2.8.1.10). Catalysed by thiazole synthase: TVD_00065.
5) 2-[(2R,5Z)-2-Carboxy-4-methylthiazol-5(2H)-ylidene]ethyl phosphate <=> 2-(2-Carboxy-4-methylthiazol-5-yl)ethyl phosphate. Reaction R09977. No gene is listed for this step.
6) New starting compound: Aminoimidazole ribotide <=> 4-Amino-2-methyl-5-(phosphooxymethyl)pyrimidine. Aminoimidazole ribotide + S-Adenosyl-L-methionine <=> 4-Amino-2-methyl-5-(phosphooxymethyl)pyrimidine + 5'-Deoxyadenosine + L-Methionine + Formate + CO (R03472, EC 4.1.99.17). Catalysed by phosphomethylpyrimidine synthase: TVD_13395.
7) 4-Amino-2-methyl-5-(phosphooxymethyl)pyrimidine <=> 4-Amino-5-hydroxymethyl-2-methylpyrimidine diphosphate. ATP + 4-Amino-2-methyl-5-(phosphooxymethyl)pyrimidine <=> ADP + 4-Amino-5-hydroxymethyl-2-methylpyrimidine diphosphate (R04509, EC 2.7.4.7). Catalysed by hydroxymethylpyrimidine/phosphomethylpyrimidine kinase: TVD_11970.
8) 4-Amino-5-hydroxymethyl-2-methylpyrimidine diphosphate + 2-(2-Carboxy-4-methylthiazol-5-yl)ethyl phosphate <=> Thiamin monophosphate. 4-Amino-5-hydroxymethyl-2-methylpyrimidine diphosphate + 2-(2-Carboxy-4-methylthiazol-5-yl)ethyl phosphate <=> Thiamin monophosphate + Diphosphate + CO2 (R10712, EC 2.5.1.3). Catalysed by thiamine-phosphate pyrophosphorylase: TVD_11975.
9) Thiamin monophosphate <=> Thiamin diphosphate. ATP + Thiamin monophosphate <=> ADP + Thiamin diphosphate (R00617, EC 2.7.4.16). Catalysed by thiamine-monophosphate kinase: TVD_04270.

Pyridoxal phosphate biosynthesis, erythrose-4P => pyridoxal-P (module M00124, partly present):
1) D-Erythrose 4-phosphate <=> 4-Phospho-D-erythronate. Reaction R01825. No gene is listed for this step.
2) 4-Phospho-D-erythronate <=> 2-Oxo-3-hydroxy-4-phosphobutanoate. Reaction R04210. No gene is listed for this step.
3) 2-Oxo-3-hydroxy-4-phosphobutanoate <=> O-Phospho-4-hydroxy-L-threonine. O-Phospho-4-hydroxy-L-threonine + 2-Oxoglutarate <=> 2-Oxo-3-hydroxy-4-phosphobutanoate + L-Glutamate (R05085, EC 2.6.1.52). Catalysed by phosphoserine aminotransferase: TVD_06485.
4) O-Phospho-4-hydroxy-L-threonine <=> 2-Amino-3-oxo-4-phosphonooxybutyrate. O-Phospho-4-hydroxy-L-threonine + NAD+ <=> 2-Amino-3-oxo-4-phosphonooxybutyrate + NADH + H+ (R05681, EC 1.1.1.262). Catalysed by 4-hydroxythreonine-4-phosphate dehydrogenase: pdxA (TVD_11085).
5) 2-Amino-3-oxo-4-phosphonooxybutyrate <=> 3-Amino-2-oxopropyl phosphate. 2-Amino-3-oxo-4-phosphonooxybutyrate <=> 3-Amino-2-oxopropyl phosphate + CO2 (R07406, EC 1.1.1.262). Catalysed by 4-hydroxythreonine-4-phosphate dehydrogenase: pdxA.
6) 3-Amino-2-oxopropyl phosphate <=> Pyridoxine phosphate. 3-Amino-2-oxopropyl phosphate + 1-Deoxy-D-xylulose 5-phosphate <=> Pyridoxine phosphate + Orthophosphate + 2 H2O (R05838, EC 2.6.99.2). Catalysed by pyridoxine 5-phosphate synthase: TVD_10910.
7) Pyridoxine phosphate <=> Pyridoxal phosphate. Pyridoxine phosphate + Oxygen <=> Hydrogen peroxide + Pyridoxal phosphate (R00278, EC 1.4.3.5). Catalysed by pyridoxamine 5'-phosphate oxidase: TVD_07395.

Pantothenate biosynthesis, valine/L-aspartate => pantothenate (module M00119, partly present):
1) L-Valine <=> 3-Methyl-2-oxobutanoic acid. Reaction R01214 (TVD_12240), as in step 5 of module M00019.
2) 3-Methyl-2-oxobutanoic acid <=> 2-Dehydropantoate. 5,10-Methylenetetrahydrofolate + 3-Methyl-2-oxobutanoic acid + H2O <=> Tetrahydrofolate + 2-Dehydropantoate (R01226, EC 2.1.2.11). Catalysed by 3-methyl-2-oxobutanoate hydroxymethyltransferase: panB (TVD_11350).
3) 2-Dehydropantoate <=> (R)-Pantoate. Reaction R02472. No gene is listed for this step.
4) New starting compound: L-Aspartate <=> beta-Alanine. L-Aspartate <=> beta-Alanine + CO2 (R00489, EC 4.1.1.11). Catalysed by aspartate 1-decarboxylase: TVD_11340.
5) (R)-Pantoate + beta-Alanine <=> Pantothenate. ATP + (R)-Pantoate + beta-Alanine <=> AMP + Diphosphate + Pantothenate (R02473, EC 6.3.2.1). Catalysed by pantoate--beta-alanine ligase: TVD_11345.

Adenine ribonucleotide degradation, AMP => Urate (module M00958, partly present):
1) AMP <=> IMP. Reaction R00181. No gene is listed for this step.
2) IMP <=> Inosine. IMP + H2O <=> Inosine + Orthophosphate (R01126, EC 3.1.3.5, 3.1.3.-). Catalysed by 5'/3'-nucleotidase: TVD_05705; GMP/IMP 5'-nucleotidase: TVD_00840.
3) From the substrate of step 1: AMP <=> Adenosine. AMP + H2O <=> Adenosine + Orthophosphate (R00183, EC 3.1.3.5). Catalysed by 5'/3'-nucleotidase: TVD_05705.
4) Adenosine <=> Inosine. Adenosine + H2O <=> Inosine + Ammonia (R01560, EC 3.5.4.4). Catalysed by purine-nucleoside/S-methyl-5'-thioadenosine phosphorylase / adenosine deaminase: TVD_11305.
5) Inosine <=> Hypoxanthine. Inosine + Orthophosphate <=> Hypoxanthine + alpha-D-Ribose 1-phosphate (R01863, EC 2.4.2.1). Catalysed by purine-nucleoside/S-methyl-5'-thioadenosine phosphorylase / adenosine deaminase: TVD_11305.
6) Hypoxanthine <=> Xanthine. Reaction R01768 or R01769. No gene is listed for this step.
7) Xanthine <=> Urate. Reaction R02103 or R02107. No gene is listed for this step.

Tyrosine biosynthesis, chorismate => HPP => tyrosine (module M00025, partly present):
1) Chorismate <=> Prephenate (R01715, EC 5.4.99.5). Catalysed by chorismate mutase / prephenate dehydratase: TVD_06495.
2) Prephenate <=> 3-(4-Hydroxyphenyl)pyruvate. Prephenate + NAD+ <=> 3-(4-Hydroxyphenyl)pyruvate + CO2 + NADH + H+ (R01728, EC 1.3.1.12). Catalysed by prephenate dehydrogenase: TVD_06505.
3) 3-(4-Hydroxyphenyl)pyruvate <=> L-Tyrosine. L-Tyrosine + 2-Oxoglutarate <=> 3-(4-Hydroxyphenyl)pyruvate + L-Glutamate (R00734, EC 2.6.1.1, 2.6.1.9). Catalysed by aspartate aminotransferase: TVD_06645; histidinol-phosphate aminotransferase: TVD_01975, TVD_06500.

C1-unit interconversion, prokaryotes (module M00140, partly present):
1) Tetrahydrofolate <=> 5,10-Methylenetetrahydrofolate. Reaction R00945 (glyA), as in step 6 of module M00532.
2) 5,10-Methylenetetrahydrofolate <=> 5,10-Methenyltetrahydrofolate. 5,10-Methylenetetrahydrofolate + NADP+ <=> 5,10-Methenyltetrahydrofolate + NADPH (R01220, EC 1.5.1.5). Catalysed by methylenetetrahydrofolate dehydrogenase (NADP+) / methenyltetrahydrofolate cyclohydrolase: TVD_10795.
3) 5,10-Methenyltetrahydrofolate <=> 10-Formyltetrahydrofolate. 5,10-Methenyltetrahydrofolate + H2O <=> 10-Formyltetrahydrofolate + H+ (R01655, EC 3.5.4.9). Catalysed by methylenetetrahydrofolate dehydrogenase (NADP+) / methenyltetrahydrofolate cyclohydrolase: TVD_10795.
4) 10-Formyltetrahydrofolate <=> Tetrahydrofolate. Reaction R00943. No gene is listed for this step.

Isoleucine biosynthesis, pyruvate => 2-oxobutanoate (module M00535, partly present):
1) Pyruvate <=> (R)-2-Methylmalate. Reaction R07399. No gene is listed for this step.
2) (R)-2-Methylmalate <=> 2-Methylmaleate. (R)-2-Methylmalate <=> 2-Methylmaleate + H2O (R03896, EC 4.2.1.35). Catalysed by 3-isopropylmalate/(R)-2-methylmalate dehydratase large subunit: TVD_05475; 3-isopropylmalate/(R)-2-methylmalate dehydratase small subunit: TVD_05480.
3) 2-Methylmaleate <=> D-erythro-3-Methylmalate. 2-Methylmaleate + H2O <=> D-erythro-3-Methylmalate (R03898, EC 4.2.1.35). Catalysed by 3-isopropylmalate/(R)-2-methylmalate dehydratase large subunit: TVD_05475; 3-isopropylmalate/(R)-2-methylmalate dehydratase small subunit: TVD_05480.
4) D-erythro-3-Methylmalate <=> 2-Oxobutanoate. 2-Oxobutanoate + CO2 + NADH + H+ <=> D-erythro-3-Methylmalate + NAD+ (R00994, EC 1.1.1.85). Catalysed by 3-isopropylmalate dehydrogenase: TVD_05485.

Thiamine salvage pathway, HMP/HET => TMP (module M00899, partly present):
1) 5-(2-Hydroxyethyl)-4-methylthiazole <=> 4-Methyl-5-(2-phosphooxyethyl)thiazole. Reaction R04448. No gene is listed for this step.
2) New starting compound: 4-Amino-5-hydroxymethyl-2-methylpyrimidine <=> 4-Amino-2-methyl-5-(phosphooxymethyl)pyrimidine. ATP + 4-Amino-5-hydroxymethyl-2-methylpyrimidine <=> ADP + 4-Amino-2-methyl-5-(phosphooxymethyl)pyrimidine (R03471, EC 2.7.1.49). Catalysed by hydroxymethylpyrimidine/phosphomethylpyrimidine kinase: TVD_11970.
3) 4-Amino-2-methyl-5-(phosphooxymethyl)pyrimidine <=> 4-Amino-5-hydroxymethyl-2-methylpyrimidine diphosphate. Reaction R04509 (TVD_11970), as in step 7 of module M00127.
4) 4-Amino-5-hydroxymethyl-2-methylpyrimidine diphosphate + 4-Methyl-5-(2-phosphooxyethyl)thiazole <=> Thiamin monophosphate. 4-Amino-5-hydroxymethyl-2-methylpyrimidine diphosphate + 4-Methyl-5-(2-phosphooxyethyl)thiazole <=> Diphosphate + Thiamin monophosphate (R03223, EC 2.5.1.3). Catalysed by thiamine-phosphate pyrophosphorylase: TVD_11975.

GDP-D-Rha4N biosynthesis, Fru-6P => GDP-D-Rha4N (module M01006, partly present):
1) D-Fructose 6-phosphate <=> D-Mannose 6-phosphate. Reaction R00772. No gene is listed for this step.
2) D-Mannose 6-phosphate <=> D-Mannose 1-phosphate (R01818, EC 5.4.2.8). Catalysed by phosphomannomutase / phosphoglucomutase: TVD_05820.
3) D-Mannose 1-phosphate <=> GDP-mannose. GTP + D-Mannose 1-phosphate <=> Diphosphate + GDP-mannose (R00885, EC 2.7.7.13). Catalysed by mannose-1-phosphate guanylyltransferase: cpsB (TVD_05825).
4) GDP-mannose <=> GDP-4-dehydro-6-deoxy-D-mannose. Reaction R00888 (TVD_05830), as in step 1 of module M01016.
5) GDP-4-dehydro-6-deoxy-D-mannose <=> GDP-4-amino-4,6-dideoxy-alpha-D-mannose. Reaction R10460. No gene is listed for this step.

Serine biosynthesis, glycerate-3P => serine (module M00020, partly present):
1) 3-Phospho-D-glycerate <=> 3-Phosphonooxypyruvate. 3-Phospho-D-glycerate + NAD+ <=> 3-Phosphonooxypyruvate + NADH + H+ (R01513, EC 1.1.1.95). Catalysed by D-3-phosphoglycerate dehydrogenase / 2-oxoglutarate reductase: TVD_06490.
2) 3-Phosphonooxypyruvate <=> O-Phospho-L-serine. O-Phospho-L-serine + 2-Oxoglutarate <=> 3-Phosphonooxypyruvate + L-Glutamate (R04173, EC 2.6.1.52). Catalysed by phosphoserine aminotransferase: TVD_06485.
3) O-Phospho-L-serine <=> L-Serine. Reaction R00582. No gene is listed for this step.

C10-C20 isoprenoid biosynthesis, bacteria (module M00364, partly present):
1) Dimethylallyl diphosphate + Isopentenyl diphosphate <=> Geranyl diphosphate. Dimethylallyl diphosphate + Isopentenyl diphosphate <=> Diphosphate + Geranyl diphosphate (R01658, EC 2.5.1.1). Catalysed by farnesyl diphosphate synthase: TVD_11835.
2) Geranyl diphosphate + Isopentenyl diphosphate <=> trans,trans-Farnesyl diphosphate. Geranyl diphosphate + Isopentenyl diphosphate <=> Diphosphate + trans,trans-Farnesyl diphosphate (R02003, EC 2.5.1.10). Catalysed by farnesyl diphosphate synthase: TVD_11835.
3) trans,trans-Farnesyl diphosphate + Isopentenyl diphosphate <=> Geranylgeranyl diphosphate. Reaction R02061. No gene is listed for this step.

Glycogen degradation, glycogen => glucose-6P (module M00855, partly present):
1) Starch <=> D-Glucose 1-phosphate. Starch + Orthophosphate <=> Amylose + D-Glucose 1-phosphate (R02111, EC 2.4.1.1). Catalysed by glycogen phosphorylase: TVD_00860; 4-alpha-glucanotransferase: TVD_05380.
2) D-Glucose 1-phosphate <=> D-Glucose 6-phosphate (R08639, EC 5.4.2.2). Catalysed by phosphoglucomutase: TVD_04975; phosphomannomutase / phosphoglucomutase: TVD_05820.

Guanine ribonucleotide degradation, GMP => Urate (module M00959, partly present):
1) GMP <=> Guanosine. GMP + H2O <=> Guanosine + Orthophosphate (R01227, EC 3.1.3.5, 3.1.3.-). Catalysed by 5'/3'-nucleotidase: TVD_05705; GMP/IMP 5'-nucleotidase: TVD_00840.
2) Guanosine <=> Guanine. Guanosine + Orthophosphate <=> Guanine + alpha-D-Ribose 1-phosphate (R02147, EC 2.4.2.1). Catalysed by purine-nucleoside/S-methyl-5'-thioadenosine phosphorylase / adenosine deaminase: TVD_11305.
3) Guanine <=> Xanthine. Reaction R01676. No gene is listed for this step.
4) Xanthine <=> Urate. Reaction R02103 or R02107. No gene is listed for this step.

UDP-GalNAcA biosynthesis, UDP-GlcNAc => UDP-GalNAcA (module M01036, partly present):
1) UDP-N-acetyl-alpha-D-glucosamine <=> UDP-N-acetyl-2-amino-2-deoxy-D-glucuronate. UDP-N-acetyl-alpha-D-glucosamine + 2 NAD+ + H2O <=> UDP-N-acetyl-2-amino-2-deoxy-D-glucuronate + 2 NADH + 2 H+ (R00421, EC 1.1.1.136). Catalysed by UDP-N-acetyl-D-glucosamine/UDP-N-acetyl-D-galactosamine dehydrogenase: TVD_00495.
2) UDP-N-acetyl-2-amino-2-deoxy-D-glucuronate <=> UDP-N-acetyl-D-galactosaminuronic acid. Reaction R08706. No gene is listed for this step.
3) From the substrate of step 1: UDP-N-acetyl-alpha-D-glucosamine <=> UDP-N-acetyl-D-galactosamine. Reaction R00418. No gene is listed for this step.
4) UDP-N-acetyl-D-galactosamine <=> UDP-N-acetyl-D-galactosaminuronic acid. UDP-N-acetyl-D-galactosamine + 2 NAD+ + H2O <=> UDP-N-acetyl-D-galactosaminuronic acid + 2 NADH + 2 H+ (R06894, EC 1.1.1.-). Catalysed by UDP-N-acetyl-D-glucosamine/UDP-N-acetyl-D-galactosamine dehydrogenase: TVD_00495.

Further reactions:
Propenoyl-CoA <=> Propanoyl-CoA. Propanoyl-CoA + NADP+ <=> Propenoyl-CoA + NADPH + H+ (R00919, EC 1.3.1.-). Catalysed by acrylyl-CoA reductase (NADPH): TVD_08880.
7,9,12-Octaketide intermediate 3 <=> Octaketide bicyclic intermediate. 7,9,12-Octaketide intermediate 3 <=> Octaketide bicyclic intermediate + H2O (R09305, EC 4.-.-.-). Catalysed by cyclase: TVD_01155.
2-Oxoglutarate <=> L-Glutamate. L-Glutamate + NADP+ + H2O <=> 2-Oxoglutarate + Ammonia + NADPH + H+ (R00248, EC 1.4.1.13, 1.4.1.3, 1.4.1.4). Catalysed by glutamate dehydrogenase (NAD(P)+): TVD_06815; glutamate dehydrogenase (NADP+): TVD_13290; glutamate synthase (NADPH) large chain: gltB (TVD_01755); glutamate synthase (NADPH) small chain: TVD_01785.
Geranylgeranyl diphosphate <=> Prephytoene diphosphate. 2 Geranylgeranyl diphosphate <=> Diphosphate + Prephytoene diphosphate (R02065, EC 2.5.1.32). Catalysed by 15-cis-phytoene synthase: TVD_07360.
Prephytoene diphosphate <=> 15-cis-Phytoene. Prephytoene diphosphate <=> Diphosphate + 15-cis-Phytoene (R04218, EC 2.5.1.32). Catalysed by 15-cis-phytoene synthase: TVD_07360.
trans-Anhydromevalonate 5-phosphate <=> Isopentenyl phosphate. trans-Anhydromevalonate 5-phosphate <=> Isopentenyl phosphate + CO2 (R12895, EC 4.1.1.126). Catalysed by flavin prenyltransferase: TVD_12005.
D-Glycerate <=> 2-Phospho-D-glycerate. D-Glycerate + ATP <=> 2-Phospho-D-glycerate + ADP (R08572, EC 2.7.1.165). Catalysed by glycerate 2-kinase: TVD_02700.
alpha-D-Glucose 6-phosphate <=> beta-D-Glucose 6-phosphate (R02739, EC 5.1.3.15, 5.3.1.9). Catalysed by glucose-6-phosphate 1-epimerase: TVD_02755; glucose-6-phosphate isomerase: TVD_03010.
D-Ribulose 1-phosphate <=> Glycerone phosphate. D-Ribulose 1-phosphate <=> Glycerone phosphate + Glycolaldehyde (R12696, EC 4.1.2.17). Catalysed by L-fuculose-phosphate aldolase: TVD_06575.
Demethylmenaquinol <=> Menaquinol. Demethylmenaquinol + S-Adenosyl-L-methionine <=> Menaquinol + S-Adenosyl-L-homocysteine (R09736, EC 2.1.1.163). Catalysed by demethylmenaquinone methyltransferase / 2-methoxy-6-polyprenyl-1,4-benzoquinol methylase: TVD_06980, ubiE.
trans-Cinnamate <=> cis-3-(3-Carboxyethenyl)-3,5-cyclohexadiene-1,2-diol. trans-Cinnamate + Oxygen + NADH + H+ <=> cis-3-(3-Carboxyethenyl)-3,5-cyclohexadiene-1,2-diol + NAD+ (R06783, EC 1.14.12.19). Catalysed by 3-phenylpropionate/trans-cinnamate dioxygenase ferredoxin component: TVD_05020.
Coproporphyrin III <=> Fe-coproporphyrin III. Fe-coproporphyrin III + 2 H+ <=> Coproporphyrin III + Fe2+ (R11329, EC 4.99.1.9). Catalysed by protoporphyrin/coproporphyrin ferrochelatase: hemH.
(Z)-But-2-ene-1,2,3-tricarboxylate <=> (2S,3R)-3-Hydroxybutane-1,2,3-tricarboxylate. (2S,3R)-3-Hydroxybutane-1,2,3-tricarboxylate <=> (Z)-But-2-ene-1,2,3-tricarboxylate + H2O (R04425, EC 4.2.1.99). Catalysed by aconitate hydratase A / 2-methylisocitrate dehydratase: acnA.
L-Leucine <=> 4-Methyl-2-oxopentanoate. L-Leucine + 2-Oxoglutarate <=> 4-Methyl-2-oxopentanoate + L-Glutamate (R01090, EC 2.6.1.42). Catalysed by branched-chain amino acid aminotransferase: TVD_12240.
Oxaloacetate <=> L-Aspartate. L-Aspartate + 2-Oxoglutarate <=> Oxaloacetate + L-Glutamate (R00355, EC 2.6.1.1). Catalysed by aspartate aminotransferase: TVD_06645.
Anthraniloyl-CoA <=> 2-Methylquinolin-4-ol. Anthraniloyl-CoA + 2 Malonyl-CoA <=> 2-Methylquinolin-4-ol + 3 CO2 + 3 CoA (R12049, EC 2.3.1.-). Catalysed by acyl carrier protein: TVD_00390, TVD_06725, TVD_11520.
Indoleglycerol phosphate <=> Indole. Indoleglycerol phosphate <=> Indole + D-Glyceraldehyde 3-phosphate (R02340, EC 4.2.1.20). Catalysed by tryptophan synthase alpha chain: TVD_05520; tryptophan synthase beta chain: TVD_05515, TVD_08750.
Nitrite <=> Nitric oxide. Nitric oxide + H2O + Ferricytochrome c <=> Nitrite + Ferrocytochrome c + H+ (R00783, EC 1.7.2.1). Catalysed by nitrite reductase (NO-forming): TVD_03855.
Nitrite <=> Nitric oxide. Nitric oxide + H2O + Oxidized azurin <=> Nitrite + Reduced azurin + H+ (R00785, EC 1.7.2.1). Catalysed by nitrite reductase (NO-forming): TVD_03855.
Acetate <=> Acetyl-CoA. ATP + Acetate + CoA <=> AMP + Diphosphate + Acetyl-CoA (R00235, EC 6.2.1.1). Catalysed by acetyl-CoA synthetase: TVD_03980.
5,10-Methylenetetrahydrofolate <=> 5-Methyltetrahydrofolate. 5-Methyltetrahydrofolate + NAD+ <=> 5,10-Methylenetetrahydrofolate + NADH + H+ (R07168, EC 1.5.1.54). Catalysed by methylenetetrahydrofolate reductase (NADH): TVD_12600.
Thiamin monophosphate <=> Thiamine. Thiamin monophosphate + H2O <=> Thiamine + Orthophosphate (R02135, EC 3.1.3.100). Catalysed by ribosome biogenesis GTPase / thiamine phosphate phosphatase: TVD_04065.
UDP-N-acetyl-alpha-D-glucosamine <=> UDP-2-acetamido-2,6-dideoxy-beta-L-arabino-hexos-4-ulose. UDP-N-acetyl-alpha-D-glucosamine <=> UDP-2-acetamido-2,6-dideoxy-beta-L-arabino-hexos-4-ulose + H2O (R09697, EC 4.2.1.115). Catalysed by UDP-N-acetylglucosamine 4,6-dehydratase: TVD_05100.
3-Ureidopropionate <=> beta-Alanine. 3-Ureidopropionate + H2O <=> beta-Alanine + CO2 + Ammonia (R00905, EC 3.5.1.6). Catalysed by beta-ureidopropionase / N-carbamoyl-L-amino-acid hydrolase: TVD_13765.
(R)-3-Ureidoisobutyrate <=> (R)-3-Amino-2-methylpropanoate. (R)-3-Ureidoisobutyrate + H2O <=> (R)-3-Amino-2-methylpropanoate + CO2 + Ammonia (R04666, EC 3.5.1.6). Catalysed by beta-ureidopropionase / N-carbamoyl-L-amino-acid hydrolase: TVD_13765.
L-Threonine <=> 2-Oxobutanoate. L-Threonine <=> 2-Oxobutanoate + Ammonia (R00996, EC 4.3.1.19). Catalysed by threonine dehydratase: TVD_11110.
7,8-Dihydroneopterin 3'-triphosphate <=> 6-Pyruvoyltetrahydropterin. 7,8-Dihydroneopterin 3'-triphosphate <=> 6-Pyruvoyltetrahydropterin + Triphosphate (R04286, EC 4.2.3.12). Catalysed by 6-pyruvoyltetrahydropterin/6-carboxytetrahydropterin synthase: TVD_11845.
L-Serine <=> O-Acetyl-L-serine. L-Serine + Acetyl-CoA <=> O-Acetyl-L-serine + CoA (R00586, EC 2.3.1.30). Catalysed by serine O-acetyltransferase: TVD_04865.
Ammonia <=> L-Glutamine. ATP + L-Glutamate + Ammonia <=> ADP + Orthophosphate + L-Glutamine (R00253, EC 6.3.1.2). Catalysed by glutamine synthetase: glnA (TVD_13790).
Pseudaminic acid <=> CMP-pseudaminic acid. Pseudaminic acid + CTP <=> CMP-pseudaminic acid + Diphosphate (R09843, EC 2.7.7.81). Catalysed by pseudaminic acid cytidylyltransferase: TVD_05110.
(2R)-3-Sulfolactate <=> 3-Sulfopyruvate. (2R)-3-Sulfolactate + NAD+ <=> 3-Sulfopyruvate + NADH + H+ (R07136, EC 1.1.1.37). Catalysed by malate dehydrogenase: TVD_12750.
O-Phospho-L-homoserine <=> L-Threonine. O-Phospho-L-homoserine + H2O <=> L-Threonine + Orthophosphate (R01466, EC 4.2.3.1). Catalysed by threonine synthase: TVD_05745.
4'-Dephosphorylated 1-PEtN-KDO-lipid A <=> H. pylori KDO-lipid A. 4'-Dephosphorylated 1-PEtN-KDO-lipid A + H2O <=> H. pylori KDO-lipid A + (R)-3-(Tetradecanoyloxy)hexadecanoic acid (R12204, EC 3.1.1.-). Catalysed by lipid A 3-O-deacylase: TVD_01160.
L-Serine <=> Pyruvate. L-Serine <=> Pyruvate + Ammonia (R00220, EC 4.3.1.19). Catalysed by threonine dehydratase: TVD_11110.
8-Amino-7-(carboxyamino)nonanoate <=> Dethiobiotin. 8-Amino-7-(carboxyamino)nonanoate + ATP <=> Dethiobiotin + ADP + Orthophosphate (R12934, EC 6.3.3.3). Catalysed by dethiobiotin synthetase: TVD_12555.
CDP-4-dehydro-6-deoxy-D-glucose <=> CDP-4-dehydro-3,6-dideoxy-D-glucose. CDP-4-dehydro-3,6-dideoxy-D-glucose + NAD+ + H2O <=> CDP-4-dehydro-6-deoxy-D-glucose + NADH + H+ (R03391, EC 1.17.1.1). Catalysed by CDP-4-dehydro-6-deoxyglucose reductase, E3: TVD_13445.
CDP-4-dehydro-6-deoxy-D-glucose <=> CDP-4-dehydro-3,6-dideoxy-D-glucose. CDP-4-dehydro-3,6-dideoxy-D-glucose + NADP+ + H2O <=> CDP-4-dehydro-6-deoxy-D-glucose + NADPH + H+ (R03392, EC 1.17.1.1). Catalysed by CDP-4-dehydro-6-deoxyglucose reductase, E3: TVD_13445.
L-Histidine <=> Hercynine. L-Histidine + 3 S-Adenosyl-L-methionine + H+ <=> Hercynine + 3 S-Adenosyl-L-homocysteine (R01169, EC 2.1.1.44). Catalysed by L-histidine Nalpha-methyltransferase: TVD_07835.
S-Adenosyl-L-homocysteine <=> L-Homocysteine. S-Adenosyl-L-homocysteine + H2O <=> Adenosine + L-Homocysteine (R00192, EC 3.13.2.1). Catalysed by adenosylhomocysteinase: TVD_12595.
1D-myo-Inositol 3-phosphate <=> myo-Inositol. 1D-myo-Inositol 3-phosphate + H2O <=> myo-Inositol + Orthophosphate (R01187, EC 3.1.3.25). Catalysed by myo-inositol-1(or 4)-monophosphatase: TVD_00955, TVD_04855.
L-Arginine <=> Agmatine. L-Arginine <=> Agmatine + CO2 (R00566, EC 4.1.1.19). Catalysed by arginine decarboxylase: TVD_01390.
